A KEGG organism pathway
Organism: Bartonella heixiaziensis (Prokaryotes > Bacteria > Alphaproteobacteria > Bartonella)
Projected from a reference pathway through KEGG orthologs, so not all of it need apply to this organism.
Only part of this genome's gene assignments is listed here. (part 2 of 2)

Further reactions
- beta-D-Glucose 6-phosphate <=> D-Glucono-1,5-lactone 6-phosphate. beta-D-Glucose 6-phosphate + NAD+ <=> D-Glucono-1,5-lactone 6-phosphate + NADH + H+ (R10907, EC 1.1.1.363). Catalysed by glucose-6-phosphate 1-dehydrogenase: zwf.
- L-Glutamate <=> L-Glutamyl-tRNA(Glu). tRNA(Glu) + L-Glutamate + ATP <=> L-Glutamyl-tRNA(Glu) + Diphosphate + AMP (R05578, EC 6.1.1.17). Catalysed by glutamyl-tRNA synthetase: gltX (ACRPOS_002630), gltX (ACRPOS_002665).
- Malonyl-[acp] methyl ester <=> 3-Ketoglutaryl-[acp] methyl ester. Malonyl-[acp] methyl ester + Malonyl-[acyl-carrier protein] <=> 3-Ketoglutaryl-[acp] methyl ester + CO2 + Acyl-carrier protein (R10115, EC 2.3.1.41). Catalysed by 3-oxoacyl-[acyl-carrier-protein] synthase I: fabB.
- Enoylglutaryl-[acp] methyl ester <=> Glutaryl-[acp] methyl ester. Enoylglutaryl-[acp] methyl ester + NADPH + H+ <=> Glutaryl-[acp] methyl ester + NADP+ (R10118, EC 1.3.1.10). Catalysed by enoyl-[acyl-carrier protein] reductase I: fabI.
- Glutaryl-[acp] methyl ester <=> 3-Ketopimeloyl-[acp] methyl ester. Glutaryl-[acp] methyl ester + Malonyl-[acyl-carrier protein] <=> 3-Ketopimeloyl-[acp] methyl ester + CO2 + Acyl-carrier protein (R10119, EC 2.3.1.41). Catalysed by 3-oxoacyl-[acyl-carrier-protein] synthase I: fabB.
- Enoylpimeloyl-[acp] methyl ester <=> Pimeloyl-[acyl-carrier protein] methyl ester. Enoylpimeloyl-[acp] methyl ester + NADPH + H+ <=> Pimeloyl-[acyl-carrier protein] methyl ester + NADP+ (R10122, EC 1.3.1.10). Catalysed by enoyl-[acyl-carrier protein] reductase I: fabI.
- GTP <=> 2,5-Diamino-6-(5-phospho-D-ribosylamino)pyrimidin-4(3H)-one. GTP + 4 H2O <=> Formate + 2,5-Diamino-6-(5-phospho-D-ribosylamino)pyrimidin-4(3H)-one + 2 Orthophosphate (R00425, EC 3.5.4.25). Catalysed by 3,4-dihydroxy 2-butanone 4-phosphate synthase / GTP cyclohydrolase II: ribB (ACRPOS_001530).
- D-Ribulose 5-phosphate <=> L-3,4-Dihydroxybutan-2-one 4-phosphate. D-Ribulose 5-phosphate <=> L-3,4-Dihydroxybutan-2-one 4-phosphate + Formate (R07281, EC 4.1.99.12). Catalysed by 3,4-dihydroxy 2-butanone 4-phosphate synthase / GTP cyclohydrolase II: ribB.
- 2-Polyprenyl-6-hydroxyphenol <=> 2-Polyprenyl-6-methoxyphenol. 2-Polyprenyl-6-hydroxyphenol + S-Adenosyl-L-methionine <=> 2-Polyprenyl-6-methoxyphenol + S-Adenosyl-L-homocysteine (R08769, EC 2.1.1.222). Catalysed by 2-polyprenyl-6-hydroxyphenyl methylase / 3-demethylubiquinone-9 3-methyltransferase: ubiG (ACRPOS_001385).
- 3-Demethylubiquinol <=> Ubiquinol. S-Adenosyl-L-methionine + 3-Demethylubiquinol <=> S-Adenosyl-L-homocysteine + Ubiquinol (R12657, EC 2.1.1.64). Catalysed by 2-polyprenyl-6-hydroxyphenyl methylase / 3-demethylubiquinone-9 3-methyltransferase: ubiG.
- (2S,4S)-4-Hydroxy-2,3,4,5-tetrahydrodipicolinate <=> 2,3,4,5-Tetrahydrodipicolinate. 2,3,4,5-Tetrahydrodipicolinate + NAD+ + H2O <=> (2S,4S)-4-Hydroxy-2,3,4,5-tetrahydrodipicolinate + NADH + H+ (R04198, EC 1.17.1.8). Catalysed by 4-hydroxy-tetrahydrodipicolinate reductase: dapB (ACRPOS_005900).
- (2S,4S)-4-Hydroxy-2,3,4,5-tetrahydrodipicolinate <=> 2,3,4,5-Tetrahydrodipicolinate. 2,3,4,5-Tetrahydrodipicolinate + NADP+ + H2O <=> (2S,4S)-4-Hydroxy-2,3,4,5-tetrahydrodipicolinate + NADPH + H+ (R04199, EC 1.17.1.8). Catalysed by 4-hydroxy-tetrahydrodipicolinate reductase: dapB.
- LL-2,6-Diaminoheptanedioate <=> meso-2,6-Diaminoheptanedioate (R02735, EC 5.1.1.7). Catalysed by diaminopimelate epimerase: dapF (ACRPOS_008515).
- 2,3,4,5-Tetrahydrodipicolinate <=> N-Succinyl-2-L-amino-6-oxoheptanedioate. Succinyl-CoA + 2,3,4,5-Tetrahydrodipicolinate + H2O <=> CoA + N-Succinyl-2-L-amino-6-oxoheptanedioate (R04365, EC 2.3.1.117). Catalysed by 2,3,4,5-tetrahydropyridine-2,6-dicarboxylate N-succinyltransferase: dapD (ACRPOS_008915).
- Enzyme N6-(dihydrolipoyl)lysine <=> Enzyme N6-(lipoyl)lysine. Enzyme N6-(dihydrolipoyl)lysine + NAD+ <=> Enzyme N6-(lipoyl)lysine + NADH + H+ (R07618, EC 1.8.1.4). Catalysed by dihydrolipoyl dehydrogenase: lpdA.
- 2-C-Methyl-D-erythritol 2,4-cyclodiphosphate <=> 1-Hydroxy-2-methyl-2-butenyl 4-diphosphate. 2-C-Methyl-D-erythritol 2,4-cyclodiphosphate + 2 Reduced ferredoxin <=> 1-Hydroxy-2-methyl-2-butenyl 4-diphosphate + H2O + 2 Oxidized ferredoxin (R08689, EC 1.17.7.1). Catalysed by (E)-4-hydroxy-3-methylbut-2-enyl-diphosphate synthase: ispG (ACRPOS_007875).
- 2-C-Methyl-D-erythritol 2,4-cyclodiphosphate <=> 1-Hydroxy-2-methyl-2-butenyl 4-diphosphate. 1-Hydroxy-2-methyl-2-butenyl 4-diphosphate + H2O + Oxidized flavodoxin <=> 2-C-Methyl-D-erythritol 2,4-cyclodiphosphate + Reduced flavodoxin (R10859, EC 1.17.7.3). Catalysed by (E)-4-hydroxy-3-methylbut-2-enyl-diphosphate synthase: ispG.
- N-Acetyl-L-glutamate <=> N-Acetyl-L-glutamate 5-phosphate. ATP + N-Acetyl-L-glutamate <=> ADP + N-Acetyl-L-glutamate 5-phosphate (R02649, EC 2.7.2.8). Catalysed by acetylglutamate kinase: argB (ACRPOS_008900).
- N-Acetyl-L-glutamate 5-phosphate <=> N-Acetyl-L-glutamate 5-semialdehyde. N-Acetyl-L-glutamate 5-semialdehyde + Orthophosphate + NADP+ <=> N-Acetyl-L-glutamate 5-phosphate + NADPH + H+ (R03443, EC 1.2.1.38). Catalysed by N-acetyl-gamma-glutamyl-phosphate reductase: argC (ACRPOS_003005).
- 2-Dehydro-3-deoxy-D-arabino-heptonate 7-phosphate <=> 3-Dehydroquinate. 2-Dehydro-3-deoxy-D-arabino-heptonate 7-phosphate <=> 3-Dehydroquinate + Orthophosphate (R03083, EC 4.2.3.4). Catalysed by 3-dehydroquinate synthase: aroB (ACRPOS_008415).
- 3-Dehydroquinate <=> 3-Dehydroshikimate. 3-Dehydroquinate <=> 3-Dehydroshikimate + H2O (R03084, EC 4.2.1.10). Catalysed by 3-dehydroquinate dehydratase II: aroQ (ACRPOS_000020).
- Acetate <=> Acetyl-CoA. ATP + Acetate + CoA <=> AMP + Diphosphate + Acetyl-CoA (R00235, EC 6.2.1.1). Catalysed by acetyl-CoA synthetase: acs (ACRPOS_007945).
- D-Glucose 1-phosphate <=> UDP-glucose. UTP + D-Glucose 1-phosphate <=> Diphosphate + UDP-glucose (R00289, EC 2.7.7.9). Catalysed by UTP--glucose-1-phosphate uridylyltransferase: galU (ACRPOS_000315).
- 10-Formyltetrahydrofolate <=> 5,10-Methenyltetrahydrofolate. 5,10-Methenyltetrahydrofolate + H2O <=> 10-Formyltetrahydrofolate + H+ (R01655, EC 3.5.4.9). Catalysed by methylenetetrahydrofolate dehydrogenase (NADP+) / methenyltetrahydrofolate cyclohydrolase: folD (ACRPOS_001340).
- 5,10-Methenyltetrahydrofolate <=> 5,10-Methylenetetrahydrofolate. 5,10-Methylenetetrahydrofolate + NADP+ <=> 5,10-Methenyltetrahydrofolate + NADPH (R01220, EC 1.5.1.5). Catalysed by methylenetetrahydrofolate dehydrogenase (NADP+) / methenyltetrahydrofolate cyclohydrolase: folD.
- O-Phospho-4-hydroxy-L-threonine <=> 2-Amino-3-oxo-4-phosphonooxybutyrate. O-Phospho-4-hydroxy-L-threonine + NAD+ <=> 2-Amino-3-oxo-4-phosphonooxybutyrate + NADH + H+ (R05681, EC 1.1.1.262). Catalysed by 4-hydroxythreonine-4-phosphate dehydrogenase: pdxA (ACRPOS_002125).
- 2-Amino-3-oxo-4-phosphonooxybutyrate <=> 3-Amino-2-oxopropyl phosphate. 2-Amino-3-oxo-4-phosphonooxybutyrate <=> 3-Amino-2-oxopropyl phosphate + CO2 (R07406, EC 1.1.1.262). Catalysed by 4-hydroxythreonine-4-phosphate dehydrogenase: pdxA.
- L-Glutamine <=> Carbamoyl phosphate. 2 ATP + L-Glutamine + HCO3- + H2O <=> 2 ADP + Orthophosphate + L-Glutamate + Carbamoyl phosphate (R00575, EC 6.3.5.5). Catalysed by carbamoyl-phosphate synthase large subunit: carB (ACRPOS_005495); carbamoyl-phosphate synthase small subunit: carA (ACRPOS_005475).
- Orotate + 5-Phospho-alpha-D-ribose 1-diphosphate <=> Orotidine 5'-phosphate. Orotidine 5'-phosphate + Diphosphate <=> Orotate + 5-Phospho-alpha-D-ribose 1-diphosphate (R01870, EC 2.4.2.10). Catalysed by orotate phosphoribosyltransferase: pyrE (ACRPOS_001950).
- Orotidine 5'-phosphate <=> UMP. Orotidine 5'-phosphate <=> UMP + CO2 (R00965, EC 4.1.1.23). Catalysed by orotidine-5'-phosphate decarboxylase: pyrF (ACRPOS_006840).
- L-Threonine <=> 2-Oxobutanoate. L-Threonine <=> 2-Oxobutanoate + Ammonia (R00996, EC 4.3.1.19). Catalysed by threonine dehydratase: ilvA (ACRPOS_003300).
- dTMP <=> dTDP. ATP + dTMP <=> ADP + dTDP (R02094, EC 2.7.4.9). Catalysed by dTMP kinase: tmk (ACRPOS_003540).
- (R)-Pantoate + beta-Alanine <=> Pantothenate. ATP + (R)-Pantoate + beta-Alanine <=> AMP + Diphosphate + Pantothenate (R02473, EC 6.3.2.1). Catalysed by pantoate--beta-alanine ligase: panC (ACRPOS_001985).
- Pantothenate <=> D-4'-Phosphopantothenate. ATP + Pantothenate <=> ADP + D-4'-Phosphopantothenate (R03018, EC 2.7.1.33). Catalysed by type I pantothenate kinase: coaA (ACRPOS_000465).
- L-Serine <=> Pyruvate. L-Serine <=> Pyruvate + Ammonia (R00220, EC 4.3.1.19). Catalysed by threonine dehydratase: ilvA.
- N6-(1,2-Dicarboxyethyl)-AMP <=> AMP. N6-(1,2-Dicarboxyethyl)-AMP <=> Fumarate + AMP (R01083, EC 4.3.2.2). Catalysed by adenylosuccinate lyase: purB.
- L-Glutamate <=> L-Glutamyl 5-phosphate. ATP + L-Glutamate <=> ADP + L-Glutamyl 5-phosphate (R00239, EC 2.7.2.11). Catalysed by glutamate 5-kinase: proB (ACRPOS_000225).
- gamma-L-Glutamyl-L-cysteine <=> Glutathione. ATP + gamma-L-Glutamyl-L-cysteine + Glycine <=> ADP + Orthophosphate + Glutathione (R00497, EC 6.3.2.3). Catalysed by glutathione synthase: gshB (ACRPOS_000645).
- Ubiquinone + NADH + H+ => Ubiquinol + NAD+. Ubiquinone + NADH + H+ + 4 H+ <=> Ubiquinol + NAD+ + 4 H+ (R11945, EC 7.1.1.2). Catalysed by NADH-quinone oxidoreductase subunit F: nuoF (ACRPOS_003795); NADH-quinone oxidoreductase subunit H: nuoH (ACRPOS_003785); NADH-quinone oxidoreductase subunit I: nuoI (ACRPOS_003780); NADH-quinone oxidoreductase subunit L: nuoL (ACRPOS_003765); NADH-quinone oxidoreductase subunit N: nuoN (ACRPOS_003755).
- 2-Oxoadipate <=> Glutaryl-CoA. 2-Oxoadipate + CoA + NAD+ <=> Glutaryl-CoA + CO2 + NADH + H+ (R01933, EC 1.2.1.-). Catalysed by dihydrolipoyl dehydrogenase: lpdA; 2-oxoglutarate dehydrogenase E2 component (dihydrolipoamide succinyltransferase): odhB (ACRPOS_008480).
- Malonyl-[acyl-carrier protein] + Hexadecanoyl-[acp] <=> 3-Oxostearoyl-[acp]. Hexadecanoyl-[acp] + Malonyl-[acyl-carrier protein] <=> 3-Oxostearoyl-[acp] + Acyl-carrier protein + CO2 (R07762, EC 2.3.1.41). Catalysed by 3-oxoacyl-[acyl-carrier-protein] synthase I: fabB.
- (2E)-Octadecenoyl-[acp] <=> Octadecanoyl-[acyl-carrier protein]. (2E)-Octadecenoyl-[acp] + NADH + H+ <=> Octadecanoyl-[acyl-carrier protein] + NAD+ (R07765, EC 1.3.1.9). Catalysed by enoyl-[acyl-carrier protein] reductase I: fabI.
- Pantetheine 4'-phosphate <=> Dephospho-CoA. Dephospho-CoA + H2O <=> Pantetheine 4'-phosphate + AMP (R03036, EC 3.6.1.9). Catalysed by nucleoside triphosphate diphosphatase: mazG (ACRPOS_002945).
- L-Glutamate <=> L-Glutamine. L-Glutamine + H2O <=> L-Glutamate + Ammonia (R00256, EC 6.3.5.5). Catalysed by carbamoyl-phosphate synthase large subunit: carB; carbamoyl-phosphate synthase small subunit: carA.
- L-Glutamate <=> D-Glutamate (R00260, EC 5.1.1.3). Catalysed by glutamate racemase: murI (ACRPOS_003500).
- Acetate <=> Acetyl adenylate. ATP + Acetate <=> Diphosphate + Acetyl adenylate (R00316, EC 6.2.1.1). Catalysed by acetyl-CoA synthetase: acs.
- Acetyl adenylate <=> Acetyl-CoA. Acetyl adenylate + CoA <=> AMP + Acetyl-CoA (R00236, EC 6.2.1.1). Catalysed by acetyl-CoA synthetase: acs.
- alpha-D-Ribose 1,2-cyclic phosphate 5-phosphate <=> D-Ribose 1,5-bisphosphate. alpha-D-Ribose 1,2-cyclic phosphate 5-phosphate + H2O <=> D-Ribose 1,5-bisphosphate (R10205, EC 3.1.4.55). Catalysed by phosphoribosyl 1,2-cyclic phosphate phosphodiesterase: ACRPOS_003560.
- Pyruvate <=> Acetyl-CoA. Pyruvate + CoA + NAD+ <=> Acetyl-CoA + CO2 + NADH + H+ (R00209, EC 1.2.1.104). Catalysed by dihydrolipoyl dehydrogenase: lpdA.
- Phosphoenolpyruvate <=> Pyruvate. Nucleoside triphosphate + Pyruvate <=> NDP + Phosphoenolpyruvate (R02320, EC 2.7.1.40). Catalysed by pyruvate kinase: pyk.
- 2-Oxoglutarate <=> Succinyl-CoA. 2-Oxoglutarate + CoA + NAD+ <=> Succinyl-CoA + CO2 + NADH + H+ (R08549, EC 1.2.1.105). Catalysed by dihydrolipoyl dehydrogenase: lpdA; 2-oxoglutarate dehydrogenase E2 component (dihydrolipoamide succinyltransferase): odhB.
- Itaconate <=> Itaconyl-CoA. ATP + Itaconate + CoA <=> ADP + Orthophosphate + Itaconyl-CoA (R02404, EC 6.2.1.5). Catalysed by succinyl-CoA synthetase alpha subunit: sucD; succinyl-CoA synthetase beta subunit: sucC.
- GTP <=> GMP. GTP + H2O <=> GMP + Diphosphate (R00426, EC 3.6.1.9). Catalysed by nucleoside triphosphate diphosphatase: mazG.
- GDP <=> GTP. GTP + Pyruvate <=> GDP + Phosphoenolpyruvate (R00430, EC 2.7.1.40). Catalysed by pyruvate kinase: pyk.
- Tetrahydrofolate <=> 10-Formyltetrahydrofolate. L-Methionyl-tRNA + 10-Formyltetrahydrofolate <=> Tetrahydrofolate + N-Formylmethionyl-tRNA (R03940, EC 2.1.2.9). Catalysed by methionyl-tRNA formyltransferase: fmt (ACRPOS_008930).
- ATP <=> AMP. ATP + H2O <=> AMP + Diphosphate (R00087, EC 3.6.1.9). Catalysed by nucleoside triphosphate diphosphatase: mazG.
- dATP <=> dADP. dATP + Pyruvate <=> dADP + Phosphoenolpyruvate (R01138, EC 2.7.1.40). Catalysed by pyruvate kinase: pyk.
- CTP <=> CMP. CTP + H2O <=> CMP + Diphosphate (R00515, EC 3.6.1.9). Catalysed by nucleoside triphosphate diphosphatase: mazG.
- dUDP <=> dUMP. ATP + dUMP <=> ADP + dUDP (R02098, EC 2.7.4.9). Catalysed by dTMP kinase: tmk.
- Heme <=> Heme O. Heme + H2O + trans,trans-Farnesyl diphosphate <=> Heme O + Diphosphate (R07411, EC 2.5.1.141). Catalysed by heme o synthase: cyoE (ACRPOS_001565).
- UMP <=> UTP. UTP + H2O <=> UMP + Diphosphate (R00662, EC 3.6.1.9). Catalysed by nucleoside triphosphate diphosphatase: mazG.
- Links Ubiquinol and Ubiquinone. 2 Ubiquinol + Oxygen + 8 H+ <=> 2 Ubiquinone + 2 H2O + 8 H+ (R11335, EC 7.1.1.3). Catalysed by cytochrome o ubiquinol oxidase subunit I: cyoB (ACRPOS_000030).
- Carboxynorspermidine <=> Norspermidine. Carboxynorspermidine <=> Norspermidine + CO2 (R09082, EC 4.1.1.96). Catalysed by carboxynorspermidine decarboxylase: ACRPOS_008465.
- UDP-glucose <=> D-Glucose 1-phosphate. UDP-glucose + H2O <=> UMP + D-Glucose 1-phosphate (R00287, EC 3.6.1.9). Catalysed by nucleoside triphosphate diphosphatase: mazG.
- Nicotinate D-ribonucleotide <=> Nicotinate. Nicotinate D-ribonucleotide + Diphosphate + ADP + Orthophosphate <=> Nicotinate + 5-Phospho-alpha-D-ribose 1-diphosphate + ATP + H2O + H+ (R01724, EC 6.3.4.21). Catalysed by nicotinate phosphoribosyltransferase: pncB (ACRPOS_009010).
- Nicotinate <=> Nicotinamide. Nicotinamide + H2O <=> Nicotinate + Ammonia (R01268, EC 3.5.1.19). Catalysed by nicotinamidase/pyrazinamidase: pncA (ACRPOS_005380).
- Nicotinate D-ribonucleotide <=> Deamino-NAD+. Deamino-NAD+ + H2O <=> AMP + Nicotinate D-ribonucleotide (R03004, EC 3.6.1.9). Catalysed by nucleoside triphosphate diphosphatase: mazG.
- dGDP <=> dGTP. dGTP + Pyruvate <=> dGDP + Phosphoenolpyruvate (R01858, EC 2.7.1.40). Catalysed by pyruvate kinase: pyk.
- dTTP <=> dTMP. dTTP + H2O <=> dTMP + Diphosphate (R11323, EC 3.6.1.9). Catalysed by nucleoside triphosphate diphosphatase: mazG.
- Propanoate <=> Propanoyl-CoA. ATP + Propanoate + CoA <=> AMP + Diphosphate + Propanoyl-CoA (R00925, EC 6.2.1.1). Catalysed by acetyl-CoA synthetase: acs.
- Carboxyspermidine <=> Spermidine. Carboxyspermidine <=> Spermidine + CO2 (R09081, EC 4.1.1.96). Catalysed by carboxynorspermidine decarboxylase: ACRPOS_008465.
- Creatinine <=> Creatine. Creatinine + H2O <=> Creatine (R01884, EC 3.5.2.10). Catalysed by creatinine amidohydrolase: ACRPOS_006435.
- Cys-Gly <=> Glycine + L-Cysteine. Cys-Gly + H2O <=> L-Cysteine + Glycine (R00899, EC 3.4.11.2). Catalysed by aminopeptidase N: pepN (ACRPOS_001845).
- R-S-Cysteinylglycine <=> S-Substituted L-cysteine. R-S-Cysteinylglycine + H2O <=> S-Substituted L-cysteine + Glycine (R04951, EC 3.4.11.2). Catalysed by aminopeptidase N: pepN.
- Glutathione disulfide <=> Glutathione. 2 Glutathione + NADP+ <=> Glutathione disulfide + NADPH + H+ (R00115, EC 1.8.1.7). Catalysed by glutathione reductase (NADPH): gor (ACRPOS_002650).
- ITP <=> IMP. ITP + H2O <=> IMP + Diphosphate (R00720, EC 3.6.1.66, 3.6.1.8). Catalysed by nucleoside triphosphate diphosphatase: mazG.
- Acyl-[acyl-carrier protein] <=> trans-2,3-Dehydroacyl-[acyl-carrier protein]. Acyl-[acyl-carrier protein] + NADP+ <=> trans-2,3-Dehydroacyl-[acyl-carrier protein] + NADPH + H+ (R01404, EC 1.3.1.10). Catalysed by enoyl-[acyl-carrier protein] reductase I: fabI.
- Nicotinamide D-ribonucleotide <=> NAD+. NAD+ + H2O <=> AMP + Nicotinamide D-ribonucleotide (R00103, EC 3.6.1.9). Catalysed by nucleoside triphosphate diphosphatase: mazG.
- (3R)-3-Hydroxyacyl-[acyl-carrier protein] <=> trans-2,3-Dehydroacyl-[acyl-carrier protein]. (3R)-3-Hydroxyacyl-[acyl-carrier protein] <=> trans-2,3-Dehydroacyl-[acyl-carrier protein] + H2O (R10208, EC 4.2.1.59). Catalysed by 3-hydroxyacyl-[acyl-carrier protein] dehydratase / trans-2-decenoyl-[acyl-carrier protein] isomerase: fabA.
- Pantetheine <=> Pantetheine 4'-phosphate. ATP + Pantetheine <=> ADP + Pantetheine 4'-phosphate (R02971, EC 2.7.1.33). Catalysed by type I pantothenate kinase: coaA.
- Carbamate <=> Carbamoyl phosphate. ATP + Carbamate <=> ADP + Carbamoyl phosphate (R01395, EC 6.3.5.5). Catalysed by carbamoyl-phosphate synthase large subunit: carB; carbamoyl-phosphate synthase small subunit: carA.
- Glutaminyl-tRNA <=> L-Glutamyl-tRNA(Gln). Glutaminyl-tRNA + L-Glutamate + Orthophosphate + ADP <=> L-Glutamyl-tRNA(Gln) + L-Glutamine + ATP + H2O (R03905, EC 6.3.5.7). Catalysed by aspartyl-tRNA(Asn)/glutamyl-tRNA(Gln) amidotransferase subunit B: gatB (ACRPOS_002400).
- gamma-L-Glutamyl-L-2-aminobutyrate <=> Ophthalmate. ATP + gamma-L-Glutamyl-L-2-aminobutyrate + Glycine <=> ADP + Orthophosphate + Ophthalmate (R10994, EC 6.3.2.3). Catalysed by glutathione synthase: gshB.
- Acyl-[acyl-carrier protein] + Malonyl-[acyl-carrier protein] <=> 3-Oxoacyl-[acyl-carrier protein] + CO2 + Acyl-carrier protein (R02768, EC 2.3.1.41). Catalysed by 3-oxoacyl-[acyl-carrier-protein] synthase I: fabB.

Other genes on the map
- atpA (ACRPOS_007910): F-type H+/Na+-transporting ATPase subunit alpha [K02111; EC 7.1.2.2, 7.2.2.1]
- atpD (ACRPOS_007900): F-type H+/Na+-transporting ATPase subunit beta [K02112; EC 7.1.2.2, 7.2.2.1]

Name of this pathway: Metabolic pathways - Bartonella heixiaziensis
KEGG pathway bhx01100

Modules complete in this genome
- De novo purine biosynthesis, PRPP + glutamine => IMP (M00048)
- Adenine ribonucleotide biosynthesis, IMP => ADP,ATP (M00049)
- NADH:quinone oxidoreductase, prokaryotes (M00144)
- Citrate cycle, second carbon oxidation, 2-oxoglutarate => oxaloacetate (M00011)
- Pentose phosphate pathway, non-oxidative phase, fructose-6P => ribose-5P (M00007)
- Lysine biosynthesis, succinyl-DAP pathway, aspartate => lysine (M00016)
- F-type ATPase, prokaryotes and chloroplasts (M00157)
- UDP-GlcNAc biosynthesis, prokaryotes, Fru-6P => UDP-GlcNAc (M00909)
- UDP-MurNAc biosynthesis, Fru-6P => UDP-MurNAc (M00995)
